Vitamin B6 metabolism in Helicobacter pylori Hp M5
Subsystem of AGORA2 Helicobacter pylori Hp M5, a genome-scale metabolic model of Helicobacter pylori Hp M5, version 2.01. It holds 12 reactions and 13 genes.
Reactions are grouped by the subsystem they have in other AGORA2 strains.

1. Erythrose 4-phosphate dehydrogenase (E4PD), EC 1.2.1.72
   D-Erythrose 4-phosphate + Water + Nicotinamide adenine dinucleotide ⇌ 4-Phospho-D-erythronate + 2 proton + Nicotinamide adenine dinucleotide - reduced  (cytoplasm)
   Genes: 992121.3.1238.peg or 992121.3.1558.peg

2. Erythronate 4-phosphate (4per) dehydrogenase (PERD), EC 1.1.1.290
   4-Phospho-D-erythronate + Nicotinamide adenine dinucleotide ⇌ proton + Nicotinamide adenine dinucleotide - reduced + 2-Oxo-3-hydroxy-4-phosphobutanoate  (cytoplasm)
   Genes: 992121.3.328_4.peg or 992121.3.753_4.peg

3. O-Phospho-4-hydroxy-L-threonine:2-oxoglutarate aminotransferase (OHPBAT), EC 2.6.1.52
   L-glutamate + 2-Oxo-3-hydroxy-4-phosphobutanoate ⇌ 2-Oxoglutarate + O-Phospho-4-hydroxy-L-threonine  (cytoplasm)
   Genes: 992121.3.1048.peg

4. 4-Hydroxy-L-threonine synthase (4HTHRS), EC 4.2.3.1
   Water + O-Phospho-4-hydroxy-L-threonine → 4-Hydroxy-L-threonine + hydrogenphosphate  (cytoplasm)
   Genes: AYS29_RS01550 or WP_001117362.1

5. NAD-dependent threonine 4-phosphate dehydrogenase (PHTHRDH), EC 1.1.1.262
   Nicotinamide adenine dinucleotide + O-Phospho-4-hydroxy-L-threonine ⇌ 2-Amino-3-oxo-4-phosphonooxybutyrate + proton + Nicotinamide adenine dinucleotide - reduced  (cytoplasm)
   Genes: 992121.3.215_6.peg

6. 4-hydroxythreonine-4-phosphate dehydrogenase (AMOPBHL), EC 1.1.1.262
   2-Amino-3-oxo-4-phosphonooxybutyrate + proton → 3-Amino-2-oxopropyl phosphate + Carbon dioxide  (cytoplasm)
   Genes: WP_001074969.1 or AYS29_RS01020

7. pyridoxine 5-phosphate synthase (PDX5PSYN), EC 2.6.99.2
   3-Amino-2-oxopropyl phosphate + 1-deoxy-D-xylulose 5-phosphate → 2 Water + proton + Pyridoxine 5-phosphate + hydrogenphosphate  (cytoplasm)
   Genes: 992121.3.214.peg

8. 4-(phosphonooxy)threonine:NAD oxidoreductase (POTOR)
   Nicotinamide adenine dinucleotide + O-Phospho-4-hydroxy-L-threonine ⇌ 3-Amino-2-oxopropyl phosphate + Carbon dioxide + Nicotinamide adenine dinucleotide - reduced  (cytoplasm)
   Genes: WP_001074969.1 or AYS29_RS01020

9. Pyridoxine biosynthesis glutamine amidotransferase (PLPS), EC 2.4.2.-
   Glyceraldehyde 3-phosphate + L-glutamine + D-ribulose 5-phosphate(2-) → L-glutamate + 3 Water + proton + hydrogenphosphate + Pyridoxal 5-phosphate  (cytoplasm)

10. Pyridoxamine Kinase (PYDAMK), EC 2.7.1.35
   ATP + Pyridoxamine → ADP + proton + Pyridoxamine 5-phosphate  (cytoplasm)
   Genes: AYS29_RS02985 or WP_000261673.1

11. Pyridoxal Kinase (PYDXK), EC 2.7.1.35
   ATP + Pyridoxal → ADP + proton + Pyridoxal 5-phosphate  (cytoplasm)
   Genes: WP_000261673.1 or AYS29_RS02985

12. Pyridoxine Kinase (PYDXNK), EC 2.7.1.35
   ATP + Pyridoxine → ADP + proton + Pyridoxine 5-phosphate  (cytoplasm)
   Genes: AYS29_RS02985 or WP_000261673.1